MegaModel for ASV00588;seqs=31897;samples=216 from 1 members (ModelSEED/MicrobiomeNotebooks): Histidine metabolism
Organism: an organism or community that the file does not name
11 reactions and 11 genes.
The model file names no subsystems; reactions are grouped by the subsystem or pathway that their identifiers have in BiGG, VMH, KEGG or MetaCyc, so a group may be only a fragment of its pathway.

1. histidinol-phosphatase, EC 3.1.3.15
   L-Histidinol phosphate + H2O => L-Histidinol + phosphate  (cytosol)
   Genes: g.1364.peg.27 or g.1364.peg.1125

2. histidinol dehydrogenase, EC 1.1.1.23
   L-Histidinol + H2O + 2 NAD+ => 3 H+ + L-histidine + 2 NADH  (cytosol)
   Genes: g.1364.peg.2093

3. L-histidinol:NAD+ oxidoreductase
   L-Histidinol + NAD+ <=> L-Histidinal + H+ + NADH  (cytosol)
   Genes: g.1364.peg.2093 or g.1364.peg.2093

4. L-histidinal:NAD+ oxidoreductase
   H2O + L-Histidinal + NAD+ => 2 H+ + L-histidine + NADH  (cytosol)
   Genes: g.1364.peg.2093 or g.1364.peg.2093

5. Phosphoribosylpyrophosphate Synthetase, EC 2.7.6.1
   alpha-D-Ribose 5-phosphate + ATP <=> AMP + H+ + 5-Phospho-alpha-D-ribose 1-diphosphate  (cytosol)
   Genes: g.1364.peg.1486

6. ATP phosphoribosyltransferase, EC 2.4.2.17
   ATP + 5-Phospho-alpha-D-ribose 1-diphosphate => 1-(5-Phosphoribosyl)-ATP + Diphosphate  (cytosol)
   Genes: g.1364.peg.2747 or (g.1364.peg.2215 and unknown gene)

7. phosphoribosyl-ATP pyrophosphatase, EC 3.6.1.31
   H2O + 1-(5-Phosphoribosyl)-ATP => H+ + Diphosphate + 1-(5-Phosphoribosyl)-AMP  (cytosol)
   Genes: g.1364.peg.2756 and g.1364.peg.2756

8. phosphoribosyl-AMP cyclohydrolase, EC 3.5.4.19
   1-(5-Phosphoribosyl)-AMP + H2O => 1-(5-Phosphoribosyl)-5-[(5-phosphoribosylamino)methylideneamino]imidazole-4-carboxamide  (cytosol)
   Genes: g.1364.peg.2756 and g.1364.peg.2756

9. 1-(5-phosphoribosyl)-5-[(5-phosphoribosylamino)methylideneamino)imidazole-4-carboxamide isomerase, EC 5.3.1.16
   1-(5-Phosphoribosyl)-5-[(5-phosphoribosylamino)methylideneamino]imidazole-4-carboxamide <=> 5-[(5-phospho-1-deoxyribulos-1-ylamino)methylideneamino]-1-(5-phosphoribosyl)imidazole-4-carboxamide  (cytosol)
   Genes: g.1364.peg.2524

10. Imidazole-glycerol-3-phosphate synthase, EC 2.4.2.-
   5-[(5-phospho-1-deoxyribulos-1-ylamino)methylideneamino]-1-(5-phosphoribosyl)imidazole-4-carboxamide + L-glutamine => D-erythro-1-(Imidazol-4-yl)glycerol 3-phosphate + 5-Amino-1-(5-Phospho-D-ribosyl)imidazole-4-carboxamide + L-glutamate + H+  (cytosol)
   Genes: g.1364.peg.515 and g.1364.peg.350

11. imidazoleglycerol-phosphate dehydratase, EC 4.2.1.19
   D-erythro-1-(Imidazol-4-yl)glycerol 3-phosphate => H2O + 3-(Imidazol-4-yl)-2-oxopropyl phosphate  (cytosol)
   Genes: g.1364.peg.2207